Nucleotide Salvage Pathway in Treponema medium ATCC 700293
Subsystem of EMBL GEMs Treponema medium ATCC 700293, a genome-scale metabolic model of Treponema medium ATCC 700293. It holds 86 reactions and 41 genes.
The model file names no subsystems; reactions are grouped by the subsystem or pathway that their identifiers have in BiGG, VMH, KEGG or MetaCyc, so a group may be only a fragment of its pathway.

1. 2',3'-cyclic-nucleotide phosphodiesterase (UMP) (periplasm) (23PDE2pp), EC 3.1.4.16
   2',3'-Cyclic UMP + H2O → 3'-UMP + H+  (periplasm)
   Genes: WP_016522536.1

2. 3'-nucleotidase (UMP) (periplasm) (3NTD2pp), EC 3.1.3.6
   3'-UMP + H2O → Phosphate + Uridine  (periplasm)
   Genes: WP_016522536.1

3. 2',3'-cyclic-nucleotide phosphodiesterase (CMP) (periplasm) (23PDE4pp), EC 3.1.4.16
   2',3'-Cyclic CMP + H2O → 3'-cmp + H+  (periplasm)
   Genes: WP_016522536.1

4. 3'-nucleotidase (CMP) (periplasm) (3NTD4pp), EC 3.1.3.6
   3'-cmp + H2O → Cytidine + Phosphate  (periplasm)
   Genes: WP_016522536.1

5. 2',3'-cyclic-nucleotide phosphodiesterase (AMP) (periplasm) (23PDE7pp), EC 3.1.4.16
   2',3'-Cyclic AMP + H2O → 3'-AMP + H+  (periplasm)
   Genes: WP_016522536.1

6. 3'-nucleotidase (AMP) (periplasm) (3NTD7pp), EC 3.1.3.6
   3'-AMP + H2O → Adenosine + Phosphate  (periplasm)
   Genes: WP_016522536.1

7. 2',3'-cyclic-nucleotide phosphodiesterase (GMP) (periplasm) (23PDE9pp), EC 3.1.4.16
   2',3'-Cyclic GMP + H2O → 3'-GMP + H+  (periplasm)
   Genes: WP_016522536.1

8. 3'-nucleotidase (GMP) (periplasm) (3NTD9pp), EC 3.1.3.6
   3'-GMP + H2O → Guanosine + Phosphate  (periplasm)
   Genes: WP_016522536.1

9. Adenylate kinase (ADK1), EC 2.7.4.3
   AMP + ATP ⇌ 2 ADP  (cytosol)
   Genes: WP_016524099.1

10. Adentylate kinase (GTP) (ADK3), EC 2.7.4.4
   AMP + GTP ⇌ ADP + GDP  (cytosol)
   Genes: WP_016524099.1

11. ATP amine hydrolysis (spontaneous) (ATPHs), EC 3.5.4.18
   ATP + H+ + H2O → ITP + Ammonium  (cytosol)
   Genes: none (spontaneous)

12. Adentylate kinase (ITP) (ADK4)
   AMP + ITP ⇌ ADP + IDP  (cytosol)
   Genes: WP_016524099.1

13. Nucleoside-triphosphatase (ITP) (NTP10), EC 3.6.1.5
   H2O + ITP → H+ + IDP + Phosphate  (cytosol)
   Genes: WP_016523029.1

14. Nucleoside triphosphate pyrophosphorylase (itp) (NTPP9), EC 3.6.1.8
   H2O + ITP → H+ + IMP + Diphosphate  (cytosol)
   Genes: WP_016524116.1

15. 5'-nucleotidase (IMP) (NTD11), EC 3.1.3.5
   H2O + IMP → Inosine + Phosphate  (cytosol)
   Genes: WP_016523354.1

16. Purine-nucleoside phosphorylase (Inosine) (PUNP5), EC 2.4.2.15
   Inosine + Phosphate ⇌ Hypoxanthine + Alpha-D-Ribose 1-phosphate  (cytosol)
   Genes: WP_016522100.1 or WP_016522403.1

17. Hypoxanthine dehydrogenase (HXAND), EC 1.17.1.4
   H2O + Hypoxanthine + Nicotinamide adenine dinucleotide → H+ + Nicotinamide adenine dinucleotide - reduced + Xanthine  (cytosol)
   Genes: WP_016523522.1 or (WP_006188014.1 and WP_016523211.1 and WP_016523212.1)

18. Purine-nucleoside phosphorylase (Xanthosine) (PUNP7), EC 2.4.2.1
   Phosphate + Xanthosine ⇌ Alpha-D-Ribose 1-phosphate + Xanthine  (cytosol)
   Genes: WP_016522100.1 or WP_016522403.1

19. Purine-nucleoside phosphorylase (Adenosine) (PUNP1), EC 2.4.2.1
   Adenosine + Phosphate ⇌ Adenine + Alpha-D-Ribose 1-phosphate  (cytosol)
   Genes: WP_016522100.1 or WP_016522403.1

20. Adenine deaminase (ADD), EC 3.5.4.2
   Adenine + H+ + H2O → Hypoxanthine + Ammonium  (cytosol)
   Genes: WP_016523210.1

21. Hypoxanthine phosphoribosyltransferase (Hypoxanthine) (HXPRT), EC 2.4.2.8
   Hypoxanthine + 5-Phospho-alpha-D-ribose 1-diphosphate → IMP + Diphosphate  (cytosol)
   Genes: WP_016524018.1

22. Purine-nucleoside phosphorylase (Deoxyinosine) (PUNP6), EC 2.4.2.4
   Deoxyinosine + Phosphate ⇌ 2-Deoxy-D-ribose 1-phosphate + Hypoxanthine  (cytosol)
   Genes: WP_016522100.1 or WP_016522403.1

23. Deoxyuridine phosphorylase (DURIPP), EC 2.4.2.4
   Deoxyuridine + Phosphate ⇌ 2-Deoxy-D-ribose 1-phosphate + Uracil  (cytosol)
   Genes: WP_016522403.1 or WP_016522523.1

24. Purine-nucleoside phosphorylase (Deoxyadenosine) (PUNP2), EC 2.4.2.1
   Deoxyadenosine + Phosphate ⇌ 2-Deoxy-D-ribose 1-phosphate + Adenine  (cytosol)
   Genes: WP_016522100.1 or WP_016522403.1

25. Purine-nucleoside phosphorylase (Deoxyguanosine) (PUNP4), EC 2.4.2.4
   Deoxyguanosine + Phosphate ⇌ 2-Deoxy-D-ribose 1-phosphate + Guanine  (cytosol)
   Genes: WP_016522100.1 or WP_016522403.1

26. Thymidine phosphorylase (TMDPP), EC 2.4.2.4
   Phosphate + Thymidine ⇌ 2-Deoxy-D-ribose 1-phosphate + Thymine  (cytosol)
   Genes: WP_016522523.1

27. Guanine deaminase (GUAD), EC 3.5.4.3
   Guanine + H+ + H2O → Ammonium + Xanthine  (cytosol)
   Genes: WP_016523209.1

28. Xanthine dehydrogenase (XAND), EC 1.17.1.4
   H2O + Nicotinamide adenine dinucleotide + Xanthine → H+ + Nicotinamide adenine dinucleotide - reduced + Urate  (cytosol)
   Genes: WP_016523522.1 or (WP_006188014.1 and WP_016523211.1 and WP_016523212.1)

29. Xanthine phosphoribosyltransferase (XPPT), EC 2.4.2.8
   5-Phospho-alpha-D-ribose 1-diphosphate + Xanthine → Diphosphate + Xanthosine 5'-phosphate  (cytosol)
   Genes: WP_016524018.1

30. 5'-nucleotidase (XMP) (NTD10), EC 3.1.3.5
   H2O + Xanthosine 5'-phosphate → Phosphate + Xanthosine  (cytosol)
   Genes: WP_016523354.1

31. Guanine phosphoribosyltransferase (GUAPRT), EC 2.4.2.8
   Guanine + 5-Phospho-alpha-D-ribose 1-diphosphate → GMP + Diphosphate  (cytosol)
   Genes: WP_016524018.1

32. 5'-nucleotidase (GMP) (NTD9), EC 3.1.3.5
   GMP + H2O → Guanosine + Phosphate  (cytosol)
   Genes: WP_016523354.1

33. Purine-nucleoside phosphorylase (Guanosine) (PUNP3), EC 2.4.2.15
   Guanosine + Phosphate ⇌ Guanine + Alpha-D-Ribose 1-phosphate  (cytosol)
   Genes: WP_016522100.1 or WP_016522403.1

34. Pyrimidine-nucleoside phosphorylase (uracil) (PYNP2r), EC 2.4.2.3
   Phosphate + Uridine ⇌ Alpha-D-Ribose 1-phosphate + Uracil  (cytosol)
   Genes: WP_016522523.1

35. Uracil phosphoribosyltransferase (UPPRT), EC 2.4.2.9
   5-Phospho-alpha-D-ribose 1-diphosphate + Uracil → Diphosphate + UMP  (cytosol)
   Genes: WP_016522344.1

36. 5'-nucleotidase (UMP) (NTD2), EC 3.1.3.5
   H2O + UMP → Phosphate + Uridine  (cytosol)
   Genes: WP_016523354.1

37. Uridine kinase  ATPUridine (URIK1), EC 2.7.1.48
   ATP + Uridine → ADP + H+ + UMP  (cytosol)
   Genes: WP_016524183.1

38. UMP kinase (UMPK), EC 2.7.4.4
   ATP + UMP ⇌ ADP + UDP  (cytosol)
   Genes: WP_016523065.1 or WP_016523426.1

39. Uridine kinase (GTP:Uridine) (URIK2), EC 2.7.1.48
   GTP + Uridine → GDP + H+ + UMP  (cytosol)
   Genes: WP_016524183.1

40. Adenine phosphoribosyltransferase (ADPT), EC 2.4.2.8
   Adenine + 5-Phospho-alpha-D-ribose 1-diphosphate → AMP + Diphosphate  (cytosol)
   Genes: WP_016523116.1

41. Cytidylate kinase (CMP) (CYTK1), EC 2.7.4.25
   ATP + CMP ⇌ ADP + CDP  (cytosol)
   Genes: WP_016523065.1

42. Nucleoside-diphosphate kinase (ATP:CDP) (NDPK3), EC 2.7.4.6
   ATP + CDP ⇌ ADP + CTP  (cytosol)
   Genes: WP_016522352.1

43. Nucleoside-triphosphatase (CTP) (NTP5), EC 3.6.1.5
   CTP + H2O → CDP + H+ + Phosphate  (cytosol)
   Genes: WP_016523029.1

44. Ribonucleoside-diphosphate reductase (CDP) (RNDR3), EC 1.17.4.1
   CDP + Reduced thioredoxin → DCDP + H2O + Oxidized thioredoxin  (cytosol)
   Genes: WP_016523130.1 or (WP_016523013.1 and WP_016523784.1)

45. Cytidylate kinase (dCMP) (CYTK2), EC 2.7.4.25
   ATP + DCMP ⇌ ADP + DCDP  (cytosol)
   Genes: WP_016523065.1

46. Nucleoside-diphosphate kinase (ATP:dCDP) (NDPK7), EC 2.7.4.6
   ATP + DCDP ⇌ ADP + DCTP  (cytosol)
   Genes: WP_016522352.1

47. Nucleoside triphosphate pyrophosphorylase (dctp) (NTPP3), EC 3.6.1.65
   DCTP + H2O → DCMP + H+ + Diphosphate  (cytosol)
   Genes: WP_016523178.1 or WP_016523755.1

48. Nucleoside triphosphate pyrophosphorylase (ctp) (NTPP4), EC 3.6.1.8
   CTP + H2O → CMP + H+ + Diphosphate  (cytosol)
   Genes: WP_016523178.1 or WP_016523755.1

49. Ribonucleoside triphosphate reductase  CTP (RNTR3), EC 1.17.4.2
   CTP + Reduced thioredoxin → DCTP + H2O + Oxidized thioredoxin  (cytosol)
   Genes: WP_016523470.1

50. Deoxyadenosine deaminase (DADA), EC 3.5.4.4
   Deoxyadenosine + H+ + H2O → Deoxyinosine + Ammonium  (cytosol)
   Genes: WP_016522653.1

51. Deoxycytidine deaminase (DCYTD), EC 3.5.4.5
   Deoxycytidine + H+ + H2O → Deoxyuridine + Ammonium  (cytosol)
   Genes: WP_016670492.1

52. Diguanylate cyclase (DGUNC)
   2 GTP → 2 Diphosphate + Cyclic diguanosine monophosphate  (cytosol)
   Genes: WP_016522114.1 or WP_016522192.1 or WP_016522508.1 or WP_016522509.1 or WP_016522658.1 or WP_016522659.1 or WP_016523889.1 or WP_016670460.1

53. GTP amine hydrolysis (spontaneous) (GTPHs)
   GTP + H+ + H2O → Ammonium + XTP  (cytosol)
   Genes: none (spontaneous)

54. Nucleoside triphosphate pyrophosphorylase (xtp) (NTPP11), EC 3.6.1.66
   H2O + XTP → H+ + Diphosphate + Xanthosine 5'-phosphate  (cytosol)
   Genes: WP_016524116.1

55. Linear diguanylate phosphodiesterase (LDGUNPD)
   H2O + 5-Phosphoguanylyl(3->5)guanosine → 2 GMP + H+  (cytosol)

56. Nucleoside-diphosphate kinase (ATP:GDP) (NDPK1), EC 2.7.4.6
   ATP + GDP ⇌ ADP + GTP  (cytosol)
   Genes: WP_016522352.1

57. Nucleoside-diphosphate kinase (ATP:UDP) (NDPK2), EC 2.7.4.6
   ATP + UDP ⇌ ADP + UTP  (cytosol)
   Genes: WP_016522352.1

58. Nucleoside triphosphate pyrophosphorylase (utp) (NTPP8), EC 3.6.1.8
   H2O + UTP → H+ + Diphosphate + UMP  (cytosol)
   Genes: WP_016523755.1

59. Ribonucleoside triphosphate reductase  UTP (RNTR4), EC 1.17.4.2
   Reduced thioredoxin + UTP → DUTP + H2O + Oxidized thioredoxin  (cytosol)
   Genes: WP_016523470.1

60. DUTP diphosphatase (DUTPDP), EC 3.6.1.23
   DUTP + H2O → DUMP + H+ + Diphosphate  (cytosol)
   Genes: WP_016522129.1 or WP_016523755.1

61. Uridylate kinase (dUMP) (URIDK2r), EC 2.7.4.9
   ATP + DUMP ⇌ ADP + DUDP  (cytosol)
   Genes: WP_016523287.1 or WP_016523426.1

62. Nucleoside-diphosphate kinase (ATP:dUDP) (NDPK6), EC 2.7.4.6
   ATP + DUDP ⇌ ADP + DUTP  (cytosol)
   Genes: WP_016522352.1

63. Nicotinate-nucleotide adenylyltransferase (NNATr), EC 2.7.7.18
   ATP + H+ + Nicotinate D-ribonucleotide ⇌ Deamino-NAD+ + Diphosphate  (cytosol)
   Genes: WP_016522142.1

64. 5'-nucleotidase (CMP) (NTD4), EC 3.1.3.91
   CMP + H2O → Cytidine + Phosphate  (cytosol)
   Genes: WP_016523354.1

65. Cytidine deaminase (CYTD), EC 3.5.4.5
   Cytidine + H+ + H2O → Ammonium + Uridine  (cytosol)
   Genes: WP_016670492.1

66. Cytidine kinase (GTP) (CYTDK2), EC 2.7.1.48
   Cytidine + GTP → CMP + GDP + H+  (cytosol)
   Genes: WP_016524183.1

67. 5'-nucleotidase (AMP) (NTD7), EC 3.1.3.5
   AMP + H2O → Adenosine + Phosphate  (cytosol)
   Genes: WP_016523354.1

68. Adenosine deaminase (ADA), EC 3.5.4.4
   Adenosine + H+ + H2O → Inosine + Ammonium  (cytosol)
   Genes: WP_016522653.1

69. Nucleoside-triphosphatase (GTP) (NTP3), EC 3.6.5.6
   GTP + H2O → GDP + H+ + Phosphate  (cytosol)
   Genes: WP_016523029.1

70. Nucleoside triphosphate pyrophosphorylase (gtp) (NTPP2), EC 3.6.1.8
   GTP + H2O → GMP + H+ + Diphosphate  (cytosol)
   Genes: WP_016523755.1

71. Nucleoside triphosphate pyrophosphorylase (atp) (NTPP6), EC 3.6.1.8
   ATP + H2O → AMP + H+ + Diphosphate  (cytosol)
   Genes: WP_016523755.1

72. Ribonucleoside-diphosphate reductase (ADP) (RNDR1), EC 1.17.4.1
   ADP + Reduced thioredoxin → DADP + H2O + Oxidized thioredoxin  (cytosol)
   Genes: WP_016523130.1 or (WP_016523013.1 and WP_016523784.1)

73. Deoxyadenylate kinase (DADK), EC 2.7.4.3
   ATP + DAMP ⇌ ADP + DADP  (cytosol)
   Genes: WP_016524055.1 or WP_016524099.1

74. Nucleoside-diphosphate kinase (ATP:dADP) (NDPK8), EC 2.7.4.6
   ATP + DADP ⇌ ADP + DATP  (cytosol)
   Genes: WP_016522352.1

75. Nucleoside triphosphate pyrophosphorylase (datp) (NTPP5), EC 3.6.1.19
   DATP + H2O → DAMP + H+ + Diphosphate  (cytosol)
   Genes: WP_016523755.1

76. Ribonucleoside-diphosphate reductase (GDP) (RNDR2), EC 1.17.4.1
   GDP + Reduced thioredoxin → DGDP + H2O + Oxidized thioredoxin  (cytosol)
   Genes: WP_016523130.1 or (WP_016523013.1 and WP_016523784.1)

77. Deoxyguanylate kinase (dGMP:ATP) (DGK1), EC 2.7.4.8
   ATP + DGMP ⇌ ADP + DGDP  (cytosol)

78. Nucleoside-diphosphate kinase (ATP:dGDP) (NDPK5), EC 2.7.4.6
   ATP + DGDP ⇌ ADP + DGTP  (cytosol)
   Genes: WP_016522352.1

79. Nucleoside triphosphate pyrophosphorylase (dgtp) (NTPP1), EC 3.6.1.19
   DGTP + H2O → DGMP + H+ + Diphosphate  (cytosol)
   Genes: WP_016523755.1

80. Ribonucleoside-diphosphate reductase (UDP) (RNDR4), EC 1.17.4.1
   Reduced thioredoxin + UDP → DUDP + H2O + Oxidized thioredoxin  (cytosol)
   Genes: WP_016523130.1 or (WP_016523013.1 and WP_016523784.1)

81. Ribonucleoside triphosphate reductase  ATP (RNTR1), EC 1.17.4.2
   ATP + Reduced thioredoxin → DATP + H2O + Oxidized thioredoxin  (cytosol)
   Genes: WP_016523470.1

82. Ribonucleoside triphosphate reductase  GTP (RNTR2), EC 1.17.4.2
   GTP + Reduced thioredoxin → DGTP + H2O + Oxidized thioredoxin  (cytosol)
   Genes: WP_016523470.1

83. Thymidine kinase (ATP:thymidine) (TMDK1), EC 2.7.1.21
   ATP + Thymidine → ADP + DTMP + H+  (cytosol)
   Genes: WP_016523287.1

84. DTMP kinase (DTMPK), EC 2.7.4.9
   ATP + DTMP ⇌ ADP + DTDP  (cytosol)
   Genes: WP_016523287.1

85. Nucleoside-diphosphate kinase (ATP:dTDP) (NDPK4), EC 2.7.4.6
   ATP + DTDP ⇌ ADP + DTTP  (cytosol)
   Genes: WP_016522352.1

86. Nucleoside triphosphate pyrophosphorylase (dttp) (NTPP7), EC 3.6.1.19
   DTTP + H2O → DTMP + H+ + Diphosphate  (cytosol)
   Genes: WP_016523755.1

Genes: WP_016522536.1, WP_016522653.1, WP_016523210.1, WP_016524099.1, WP_016523116.1, WP_016670492.1, WP_016524183.1, WP_016523065.1, WP_016524055.1, WP_016522114.1, WP_016522192.1, WP_016522508.1, WP_016522509.1, WP_016522658.1, WP_016522659.1, WP_016523889.1, WP_016670460.1, WP_016523287.1, WP_016522403.1, WP_016522523.1, WP_016522129.1, WP_016523755.1, WP_016523209.1, WP_016524018.1, WP_016523522.1, WP_006188014.1, WP_016523211.1, WP_016523212.1, WP_016522352.1, WP_016522142.1, WP_016523354.1, WP_016523029.1, WP_016524116.1, WP_016523178.1, WP_016522100.1, WP_016523130.1, WP_016523013.1, WP_016523784.1, WP_016523470.1, WP_016523426.1, WP_016522344.1